Glyoxylate Metabolism in an organism or community that the file does not name
Subsystem of E_coli_E2348_69 (behzadk/ParaGEM), a genome-scale metabolic model of an organism or community that the file does not name. It holds 4 reactions and 5 genes.
The model file names no subsystems; reactions are grouped by the subsystem or pathway that their identifiers have in BiGG, VMH, KEGG or MetaCyc, so a group may be only a fragment of its pathway.

1. Glyoxalate carboligase, EC 4.1.1.47
   2 Glyoxylate + H+ → 2-Hydroxy-3-oxopropanoate + CO2  (cytosol)
   Genes: CAS07989_1

2. Glycerate kinase, EC 2.7.1.31
   ATP + (R)-Glycerate → 3-Phospho-D-glycerate + ADP + H+  (cytosol)
   Genes: CAS07995_1 or CAS10958_1

3. Glycolate dehydrogenase (NAD), EC 1.1.1.79
   Glyoxylate + H+ + NADH → Glycolate + NAD+  (cytosol)
   Genes: CAS08671_1 or CAS11353_1

4. Glycolate dehydrogenase (NADP), EC 1.1.1.79
   Glyoxylate + H+ + NADPH → Glycolate + NADP+  (cytosol)
   Genes: CAS08671_1 or CAS11353_1